Path2Models BMID000000141606: Glycerolipid metabolism
Organism: Lactobacillus delbrueckii subsp. bulgaricus (strain ATCC BAA-365)
6 reactions and 6 genes.
The model assigns no subsystems; reactions are grouped by the KEGG pathway of their KEGG reaction, so a group may be only a fragment of its pathway. Arrows are two-way because the pipeline did not curate directions.

- H(+) + 3-phospho-D-glycerate + ADP <-> D-glycerate + ATP in the intracellular. ATP:(R)-glycerate 3-phosphotransferase (EC 2.7.1.31), encoded by LBUL_0949.
- H(+) + UDP + 3-D-Glucosyl-1,2-diacylglycerol <-> UDP-D-glucose(2-) + 1,2-diacyl-sn-glycerol in the intracellular. UDPglucose:1,2-diacylglycerol 3-D-glucosyltransferase (EC 2.4.1.157), encoded by LBUL_1710.
- a 1,2-diacylglycerol-3-phosphate + CoA <-> 1-acyl-sn-glycerol 3-phosphate + acyl-CoA in the intracellular. acyl-CoA:1-acyl-sn-glycerol-3-phosphate 2-O-acyltransferase (EC 2.3.1.51), encoded by LBUL_1256.
- CoA + 1-acyl-sn-glycerol 3-phosphate <-> acyl-CoA + sn-glycerol 3-phosphate(2-) in the intracellular. acyl-CoA:sn-glycerol-3-phosphate 1-O-acyltransferase (EC 2.3.1.15), encoded by LBUL_0899 or LBUL_1295.
- H(+) + sn-glycerol 3-phosphate(2-) + ADP <-> ATP + alditol in the intracellular. ATP:glycerol 3-phosphotransferase (EC 2.7.1.30), encoded by LBUL_1941.
- H2O + sn-glycerol 3-phosphate(2-) <-> alditol + phosphate in the intracellular. sn-glycerol-3-phosphate phosphohydrolase (EC 3.1.3.21), encoded by LBUL_1941.

Genes: LBUL_0949, LBUL_1710, LBUL_1256, LBUL_0899, LBUL_1295, LBUL_1941